Iron uptake and metabolism in an organism or community that the file does not name
Subsystem of SRR9220622.asm1 (Gibbons-Lab/2021_microbiome_course_data), a genome-scale metabolic model of an organism or community that the file does not name. It holds 7 reactions and 9 genes.
The model file names no subsystems; reactions are grouped by the subsystem or pathway that their identifiers have in BiGG, VMH, KEGG or MetaCyc, so a group may be only a fragment of its pathway.

1. Iron transport from ferric dicitrate via ABC system  periplasm
   ATP [cytosol] + Fe(III)dicitrate [periplasm] + H2O [cytosol] -> ADP [cytosol] + Fe(III)dicitrate [cytosol] + H+ [cytosol] + Phosphate [cytosol]
   Genes: k141_525_17 or (k141_362_12 and k141_362_13)

2. Ferric dicitrate chelation
   2 Citrate + Iron (Fe3+) <-> Fe(III)dicitrate  (cytosol)
   Genes: none (spontaneous)

3. Ferric dicitrate reductase  fmn
   2 Fe(III)dicitrate + Reduced FMN -> 4 Citrate + 2 Fe2+ + FMN C17H19N4O9P + 2 H+  (cytosol)
   Genes: k141_343_56

4. Ferrypioverdine  Pputida specific  Ton dependent transport
   Ferrypyoverdine P putida KT2440 specific [extracellular space] + H+ [periplasm] -> Ferrypyoverdine P putida KT2440 specific [periplasm] + H+ [cytosol]
   Genes: k141_518_58 and k141_67_60 and k141_67_61

5. Ferrypyoverdine  dissociation reduction  Pputida specific
   2 Ferrypyoverdine P putida KT2440 specific + Reduced pyrroloquinoline-quinone <-> 2 Fe2+ + 2 H+ + Pyrroloquinoline-quinone + 2 Pyoverdine P putida specific  (periplasm)

6. Pyoverdine export system
   ATP [cytosol] + H2O [cytosol] + Pyoverdine P putida specific [periplasm] -> ADP [cytosol] + H+ [cytosol] + Phosphate [cytosol] + Pyoverdine P putida specific [extracellular space]
   Genes: k141_122_29 and k141_48_42

7. Ferripyoverdine complex formation  P putida KT2440 specific
   Iron (Fe3+) + Pyoverdine P putida specific <-> Ferrypyoverdine P putida KT2440 specific  (extracellular space)
   Genes: none (spontaneous)